Model Exported from COBRA Toolbox (Diogo-Antunes/MastersProject): Nucleotide Metabolism: Pyrimidine Biosynthesis
Organism: an organism or community that the file does not name
42 reactions and 24 genes.

- L-Aspartate + Carbamoyl-phosphate => N-Carbamoyl-L-aspartate + H+ + Phosphate in the cytosol. Aspartate carbamoyltransferase (EC 2.1.3.2), encoded by L_RS08355. PMID 23974365, 32194617, 26970054, 29147021, 25527553, 30625152.
- (S)-Dihydroorotate + H2O-H2O <=> N-Carbamoyl-L-aspartate + H+ in the cytosol. Dihydroorotase (EC 3.5.2.3), encoded by L_RS05630. PMID 23974365, 32194617, 26970054, 29147021, 25527553, 30625152.
- ATP + Ammonium + UTP => ADP + CTP + 2 H+ + Phosphate in the cytosol. CTP synthase NH3 (EC 6.3.4.2), encoded by L_RS02585. PMID 23974365, 32194617, 30625152.
- ATP + L-Glutamine + H2O-H2O + UTP => ADP + CTP + L-Glutamate + 2 H+ + Phosphate in the cytosol. CTP synthase (glutamine) (EC 6.3.4.2), encoded by L_RS02585. PMID 23974365, 32194617, 26970054, 29147021, 25527553, 30625152, 29020004.
- ATP + CMP <=> ADP + CDP in the cytosol. Cytidylate kinase (CMP) (EC 2.7.4.14, 2.7.4.25), encoded by L_RS08885. PMID 23974365, 32194617, 26970054, 29147021, 25527553, 29020004.
- ATP + DCMP <=> ADP + DCDP in the cytosol. Cytidylate kinase (dCMP) (EC 2.7.4.13, 2.7.4.14, 2.7.4.25), encoded by L_RS08885. PMID 23974365, 32194617, 26970054, 29147021, 25527553, 30625152, 29020004.
- Deoxycytidine + H2O-H2O + H+ => Deoxyuridine + Ammonium in the cytosol. Deoxycytidine deaminase (EC 3.5.4.5), encoded by L_RS07525. PMID 23974365, 32194617, 30625152.
- Deoxyuridine + Phosphate <=> 2-Deoxy-D-ribose-1-phosphate + Uracil in the cytosol. Deoxyuridine phosphorylase (EC 2.4.2.1, 2.4.2.2, 2.4.2.3, 2.4.2.4), encoded by L_RS04420 or L_RS07540 or L_RS04890. PMID 23974365, 32194617, 26970054, 25527553, 30625152, 29020004.
- Phosphate + Thymidine <=> 2-Deoxy-D-ribose-1-phosphate + Thymine in the cytosol. Thymidine phosphorylase (EC 2.4.2.2, 2.4.2.4), encoded by L_RS07540. PMID 23974365, 30625152, 29020004.
- Phosphate + Uridine <=> Alpha-D-Ribose-1-phosphate + Uracil in the cytosol. Pyrimidine-nucleoside phosphorylase (uracil) (EC 2.4.2.2, 2.4.2.3), encoded by L_RS04420 or L_RS07540. PMID 23974365, 32194617, 30625152, 29020004.
- Cytosine + Alpha-D-Ribose-1-phosphate <=> Cytidine + Phosphate in the cytosol. Pyrimidine-nucleoside phosphorylase (cytosine) (EC 2.4.2.2), encoded by L_RS07540. PMID 23974365, 30625152.
- Cytidine + H2O-H2O + H+ => Ammonium + Uridine in the cytosol. Cytidine deaminase (EC 3.5.4.5), encoded by L_RS07525 or L_RS03840. PMID 23974365, 32194617, 29147021, 25527553.
- DATP + Uridine => DADP + H+ + UMP in the cytosol. DATP:uridine 5'-phosphotransferase (EC 2.7.1.48), encoded by L_RS08655. PMID 30625152.
- H2O-H2O + UMP => Phosphate + Uridine in the cytosol. 5'-nucleotidase (UMP) (EC 3.1.3.5), encoded by L_RS00975. PMID 29147021, 30625152, 29020004.
- DCTP + Uridine => DCDP + H+ + UMP in the cytosol. DCTP:uridine 5'-phosphotransferase (EC 2.7.1.48), encoded by L_RS08655. PMID 30625152.
- ATP + UMP => ADP + UDP in the cytosol. UMP kinase (EC 2.7.4.14, 2.7.4.22, 2.7.4.4), encoded by L_RS10565. PMID 23974365, 32194617, 26970054, 29147021, 25527553, 30625152, 29020004.
- DGTP + Uridine => DGDP + H+ + UMP in the cytosol. DGTP:uridine 5'-phosphotransferase (EC 2.7.1.48), encoded by L_RS08655.
- Cytidine + DGTP <=> CMP + DGDP + H+ in the cytosol. DGTP:cytidine 5'-phosphotransferase (EC 2.7.1.48), encoded by L_RS08655. PMID 30625152.
- DTTP + Uridine => DTDP + H+ + UMP in the cytosol. DTTP:uridine 5'-phosphotransferase (EC 2.7.1.48), encoded by L_RS08655. PMID 30625152.
- ATP + DTMP <=> ADP + DTDP in the cytosol. DTMP kinase (EC 2.7.4.12, 2.7.4.13, 2.7.4.9), encoded by L_RS02080. PMID 23974365, 32194617, 26970054, 29147021, 25527553, 30625152, 29020004.
- Cytidine + DTTP <=> CMP + DTDP + H+ in the cytosol. DTTP:cytidine 5'-phosphotransferase (EC 2.7.1.48), encoded by L_RS08655.
- DUTP + Uridine => DUDP + H+ + UMP in the cytosol. DUTP:uridine 5'-phosphotransferase (EC 2.7.1.48), encoded by L_RS08655. PMID 30625152.
- ATP + Uridine => ADP + H+ + UMP in the cytosol. Uridine kinase ATPUridine (EC 2.7.1.213, 2.7.1.48), encoded by L_RS08655. PMID 23974365, 32194617, 26970054, 25527553, 30625152, 29020004.
- GTP + Uridine => GDP + H+ + UMP in the cytosol. Uridine kinase (GTP:Uridine) (EC 2.7.1.48), encoded by L_RS08655. PMID 23974365, 32194617, 26970054, 25527553, 30625152, 29020004.
- ITP + Uridine => H+ + IDP + UMP in the cytosol. Uridine kinase (ITP:Uridine) (EC 2.7.1.48), encoded by L_RS08655. PMID 23974365, 32194617, 26970054, 25527553, 30625152.
- Uridine + UTP => H+ + UDP + UMP in the cytosol. UTP:uridine 5'-phosphotransferase (EC 2.7.1.48), encoded by L_RS08655. PMID 30625152.
- ATP + Cytidine => ADP + CMP + H+ in the cytosol. ATP:cytidine 5'-phosphotransferase (EC 2.7.1.213, 2.7.1.48), encoded by L_RS08655. PMID 23974365, 32194617, 26970054, 25527553, 30625152, 29020004.
- Cytidine + GTP => CMP + GDP + H+ in the cytosol. Cytidine kinase (GTP) (EC 2.7.1.48, 2.7.1.213), encoded by L_RS08655. PMID 23974365, 32194617, 26970054, 25527553, 30625152, 29020004.
- Cytidine + DATP => CMP + DADP + H+ in the cytosol. DATP:cytidine 5'-phosphotransferase (EC 2.7.1.48), encoded by L_RS08655. PMID 30625152.
- Cytidine + DCTP => CMP + DCDP + H+ in the cytosol. DCTP:cytidine 5'-phosphotransferase (EC 2.7.1.48), encoded by L_RS08655. PMID 30625152.
- Cytidine + DUTP => CMP + DUDP + H+ in the cytosol. DUTP:cytidine 5'-phosphotransferase (EC 2.7.1.48), encoded by L_RS08655. PMID 30625152.
- Cytidine + ITP => CMP + H+ + IDP in the cytosol. ITP:cytidine 5'-phosphotransferase (EC 2.7.1.48), encoded by L_RS08655. PMID 23974365, 32194617, 30625152.
- Cytidine + UTP => CMP + H+ + UDP in the cytosol. UTP:cytidine 5'-phosphotransferase (EC 2.7.1.48), encoded by L_RS08655. PMID 30625152.
- 5-Phospho-alpha-D-ribose-1-diphosphate + Uracil => Diphosphate + UMP in the cytosol. Uracil phosphoribosyltransferase (EC 2.4.2.9), encoded by L_RS10030 or L_RS08365. PMID 23974365, 32194617, 26970054, 29147021, 25527553, 29020004.
- (S)-Dihydroorotate + Nicotinamide-adenine-dinucleotide => H+ + Nicotinamide-adenine-dinucleotide-reduced + Orotate in the cytosol. Dihydoorotic acid dehydrogenase NAD (EC 1.3.1.14), encoded by L_RS07050 and L_RS07045. PMID 23974365, 25527553, 30625152.
- (S)-Dihydroorotate + O2-O2 <=> Hydrogen-peroxide + Orotate in the cytosol. Dihydoorotic acid dehydrogenase irreversible (EC 1.3.99.11, 1.3.5.2), encoded by (L_RS07050 and L_RS07045) or L_RS08100. PMID 23974365, 30625152.
- Orotidine-5'-phosphate + Diphosphate <=> Orotate + 5-Phospho-alpha-D-ribose-1-diphosphate in the cytosol. Orotate phosphoribosyltransferase (EC 2.4.2.10), encoded by L_RS05625. PMID 23974365, 32194617, 26970054, 29147021, 25527553, 30625152, 29020004.
- (S)-Dihydroorotate + Fumarate => Orotate + Succinate in the cytosol. Fumarate dependent DHORD (EC 1.3.98.1), encoded by (L_RS08100 or L_RS07045) and L_RS07050. PMID 32194617, 25527553.
- DUTP + H2O-H2O => DUMP + H+ + Diphosphate in the cytosol. DUTP diphosphatase (EC 3.6.1.-, 3.6.1.23, 3.6.1.9), encoded by L_RS02395 or L_RS05400 or L_RS07355 or L_RS00970. PMID 23974365, 32194617, 26970054, 29147021, 25527553, 29020004.
- ATP + DUMP => ADP + DUDP in the cytosol. Uridylate kinase (dUMP) (EC 2.7.4.13, 2.7.4.4, 2.7.4.9), encoded by L_RS10565. PMID 23974365, 32194617, 26970054, 29147021, 25527553.
- CMP + H2O-H2O => Cytidine + Phosphate in the cytosol. 5'-nucleotidase (CMP) (EC 3.1.3.5, 3.1.3.91), encoded by L_RS00975. PMID 29147021, 30625152, 29020004.
- H+ + Orotidine-5'-phosphate => CO2 + UMP in the cytosol. Orotidine-5'-phosphate decarboxylase (EC 4.1.1.23), encoded by L_RS07040. PMID 23974365, 32194617, 26970054, 29147021, 25527553, 29020004.